phaeogem Phytophthora infestans: pyrimidine deoxyribonucleotides biosynthesis from CTP
Organism: Phytophthora infestans
7 reactions and 44 genes.

reaction | equation | compartment | EC | gene rule | PMID
CDPREDUCT-RXN | CDP + a reduced thioredoxin → dCDP + an oxidized thioredoxin + H2O | cytosol | - | (PITG_05998T0) or (PITG_03347T0 and PITG_15659T0) or (PITG_02087T0) or (PITG_07545T0) or (PITG_20061T0) | -
DCDPKIN-RXN: ATP:nucleoside-diphosphate phosphatransferase | ATP + dCDP → ADP + dCTP | cytosol | - | (PITG_09092T0) or (PITG_20285T0) or (PITG_08761T0) or (PITG_10077T0) or (PITG_09596T0) or (PITG_05998T0) or (PITG_03634T0) or (PITG_00765T0) or (PITG_02221T0) or (PITG_02107T0) or (PITG_14048T0 and PITG_01992T0 and PITG_11555T0) or (PITG_20115T0) or (PITG_05714T0 and PITG_12272T0 and PITG_18386T0 and PITG_20115T0 and PITG_18373T0 and PITG_05709T0) or (PITG_03296T0) | -
RXN-14187: dCDP nucleotidohydrolase | dCDP + H2O → dCMP + phosphate + H+ | cytosol | - | (PITG_07866T0) or (PITG_20792T0) or (PITG_12163T0) or (PITG_13412T0) or (PITG_12163T0 and PITG_18377T0) or (PITG_15571T0) | -
DCMP-DEAMINASE-RXN: dCMP aminohydrolase | H+ + dCMP + H2O → ammonium + dUMP | cytosol | - | (PITG_20614T0 and PITG_06977T0) or (PITG_05245T0) or (PITG_12537T0) | -
THYMIDYLATESYN-RXN: 5,10-Methylenetetrahydrofolate:dUMP C-methyltransferase | a 5,10-methylenetetrahydrofolate + dUMP → dTMP + a 7,8-dihydrofolate | cytosol | - | (PITG_03499T0) or (PITG_00027T0) or (PITG_13312T0) or (PITG_06749T0) or (PITG_12050T0) or (PITG_03630T0) or (PITG_08392T0) or (PITG_08393T0) or (PITG_01970T0) | -
DTMPKI-RXN: ATP:dTMP phosphotransferase | ATP + dTMP → ADP + dTDP | cytosol | - | PITG_02221T0 | -
DTDPKIN-RXN: ATP:nucleoside-diphosphate phosphatransferase | ATP + dTDP → dTTP + ADP | cytosol | - | (PITG_08761T0) or (PITG_09596T0) or (PITG_09092T0) or (PITG_20285T0) or (PITG_05998T0) or (PITG_14048T0 and PITG_01992T0 and PITG_11555T0) or (PITG_03634T0) or (PITG_05714T0 and PITG_12272T0 and PITG_18386T0 and PITG_20115T0 and PITG_18373T0 and PITG_05709T0) or (PITG_10077T0) or (PITG_20115T0) or (PITG_00765T0) or (PITG_02221T0) or (PITG_02107T0) or (PITG_03296T0) | -

Genes: PITG_05998T0, PITG_03347T0, PITG_15659T0, PITG_02087T0, PITG_07545T0, PITG_20061T0, PITG_09092T0, PITG_20285T0, PITG_08761T0, PITG_10077T0, PITG_09596T0, PITG_03634T0, PITG_00765T0, PITG_02221T0, PITG_02107T0, PITG_14048T0, PITG_01992T0, PITG_11555T0, PITG_20115T0, PITG_05714T0, PITG_12272T0, PITG_18386T0, PITG_18373T0, PITG_05709T0, PITG_03296T0, PITG_20614T0, PITG_06977T0, PITG_05245T0, PITG_12537T0, PITG_07866T0, PITG_20792T0, PITG_12163T0, PITG_13412T0, PITG_18377T0, PITG_15571T0, PITG_03499T0, PITG_00027T0, PITG_13312T0, PITG_06749T0, PITG_12050T0, PITG_03630T0, PITG_08392T0, PITG_08393T0, PITG_01970T0